One subsystem of Genome-scale model of Yarrowia lipolytica W29 (yhong075-sketch/iyali26_gem), a genome-scale metabolic model of Yarrowia lipolytica: 32 reactions and 13 genes.

1. carnitine O-acetyltransferase, EC 2.3.1.7
   acetyl-CoA + (R)-carnitine <-> CoA + O-acetylcarnitine  (cytoplasm)
   Genes: YALI1_F28064g

2. carnitine O-acetyltransferase, EC 2.3.1.7
   CoA + O-acetylcarnitine <-> acetyl-CoA + (R)-carnitine  (mitochondria)
   Genes: YALI1_B13948g

3. fatty acid oxidation (C18:2), EC 1.1.1.n12, 1.3.3.6, 2.3.1.16, 4.2.1.119
   8 NAD + 8 CoA + 6 oxygen + 8 H2O + octadec-9-ynoyl-CoA -> 8 H+_p+1 + 8 NADH + 9 acetyl-CoA + 6 hydrogen peroxide  (peroxisome)
   Genes: YALI1_C32886g or COBRAProtein99 or COBRAProtein305 or YALI1_E32603g or COBRAProtein307 or (COBRAProtein308 and YALI1_E22238g and YALI1_E18441g and YALI1_F29301g)

4. 3-hydroxyacyl-CoA dehydrogenase (3-oxotetradecanoyl-CoA), EC 1.1.1.n12, 4.2.1.119
   (R)-3-hydroxytetradecanoyl-CoA + NAD <-> 3-oxotetradecanoyl-CoA + H+_p+1 + NADH  (peroxisome)
   Genes: YALI1_E18441g

5. acetyl-CoA C-acyltransferase (lauroyl-CoA), EC 2.3.1.16
   3-oxotetradecanoyl-CoA + CoA -> acetyl-CoA + lauroyl-CoA  (peroxisome)
   Genes: YALI1_E22238g

6. carnitine O-acetyltransferase, EC 2.3.1.7
   acetyl-CoA + (R)-carnitine <-> CoA + O-acetylcarnitine  (peroxisome)
   Genes: YALI1_B13948g

7. peroxisomal acyl-CoA thioesterase, EC 3.1.2.2, 3.1.2.-
   lauroyl-CoA + H2O -> CoA + laurate  (peroxisome)
   Genes: YALI1_F19697g

8. acetyl-CoA C-acyltransferase (myristoyl-CoA), EC 2.3.1.16
   CoA + 3-oxopalmitoyl-CoA + 4 H+_p+1 -> acetyl-CoA + myristoyl-CoA  (peroxisome)
   Genes: YALI1_E22238g

9. peroxisomal acyl-CoA thioesterase, EC 3.1.2.2, 3.1.2.-
   myristoyl-CoA + H2O -> CoA + myristate  (peroxisome)
   Genes: YALI1_F19697g

10. 2-enoyl-CoA hydratase (3-hydroxydecanoyl-CoA), EC 4.2.1.17, 1.1.1.n12, 4.2.1.119
   trans-dec-2-enoyl-CoA + H2O + 4 H+_p+1 -> (R)-3-hydroxydecanoyl-CoA  (peroxisome)
   Genes: YALI1_E18441g

11. 3-hydroxyacyl-CoA dehydrogenase (3-oxodecanoyl-CoA), EC 1.1.1.n12, 4.2.1.119
   NAD + (R)-3-hydroxydecanoyl-CoA <-> NADH + 3-oxodecanoyl-CoA  (peroxisome)
   Genes: YALI1_E18441g

12. acetyl-CoA C-acyltransferase (octanoyl-CoA), EC 2.3.1.16
   CoA + 3-oxodecanoyl-CoA -> acetyl-CoA + octanoyl-CoA  (peroxisome)
   Genes: YALI1_E22238g

13. peroxisomal acyl-CoA thioesterase, EC 3.1.2.2, 3.1.2.-
   octanoyl-CoA + H2O -> CoA + octanoate  (peroxisome)
   Genes: YALI1_F19697g

14. 2-enoyl-CoA hydratase (3-hydroxydodecanoyl-CoA), EC 4.2.1.17, 1.1.1.n12, 4.2.1.119
   trans-dodec-2-enoyl-CoA + H2O + 4 H+_p+1 -> (R)-3-hydroxylauroyl-CoA  (peroxisome)
   Genes: YALI1_E18441g

15. 3-hydroxyacyl-CoA dehydrogenase (3-oxododecanoyl-CoA), EC 1.1.1.n12, 4.2.1.119
   NAD + (R)-3-hydroxylauroyl-CoA <-> NADH + 3-oxolauroyl-CoA  (peroxisome)
   Genes: YALI1_E18441g

16. acetyl-CoA C-acyltransferase (decanoyl-CoA), EC 2.3.1.16
   CoA + 3-oxolauroyl-CoA -> acetyl-CoA + decanoyl-CoA  (peroxisome)
   Genes: YALI1_E22238g

17. peroxisomal acyl-CoA thioesterase, EC 3.1.2.2, 3.1.2.-
   decanoyl-CoA + H2O -> CoA + decanoate  (peroxisome)
   Genes: YALI1_F19697g

18. 3-hydroxyacyl-CoA dehydrogenase (3-oxohexadecanoyl-CoA), EC 1.1.1.n12, 4.2.1.119
   NAD + (R)-3-hydroxypalmitoyl-CoA <-> H+_p+1 + NADH + 3-oxopalmitoyl-CoA  (peroxisome)
   Genes: YALI1_E18441g

19. 3-hydroxyacyl-CoA dehydrogenase (3-oxooctadecanoyl-CoA), EC 1.1.1.n12, 4.2.1.119
   NAD + (R)-3-hydroxyoctadecanoyl-CoA <-> H+_p+1 + NADH + 3-oxooctadecanoyl-CoA  (peroxisome)
   Genes: YALI1_E18441g

20. fatty-acid--CoA ligase (butyrate), EC 6.2.1.3
   CoA + ATP + butyrate + H+_p+1 -> AMP + diphosphate + butanoyl-CoA  (peroxisome)
   Genes: YALI1_E19172g

21. peroxisomal acyl-CoA thioesterase (4:0), EC 3.1.2.2
   H2O + butanoyl-CoA -> H+_p+1 + CoA + butyrate  (peroxisome)
   Genes: YALI1_F19697g

22. acyl-CoA synthetase (hexanoate)
   CoA + ATP + hexanoate + H+_p+1 -> AMP + diphosphate + hexanoyl-CoA  (peroxisome)
   Genes: YALI1_E19172g

23. peroxisomal acyl-CoA thioesterase (6:0), EC 3.1.2.2
   H2O + hexanoyl-CoA -> H+_p+1 + CoA + hexanoate  (peroxisome)
   Genes: YALI1_F19697g

24. peroxisomal acyl-CoA thioesterase, EC 3.1.2.2, 3.1.2.-
   palmitoyl-CoA + H2O -> CoA + palmitate  (peroxisome)
   Genes: YALI1_F19697g

25. peroxisomal acyl-CoA thioesterase, EC 3.1.2.2, 3.1.2.-
   stearoyl-CoA + H2O -> CoA + stearate  (peroxisome)
   Genes: YALI1_F19697g

26. peroxisomal acyl-CoA thioesterase (16:1), EC 3.1.2.2
   H2O + palmitoleoyl-CoA -> CoA + palmitoleate  (peroxisome)
   Genes: YALI1_F19697g

27. peroxisomal acyl-CoA thioesterase (18:1), EC 3.1.2.2
   H2O + oleoyl-CoA -> CoA + oleate  (peroxisome)
   Genes: YALI1_F19697g

28. 2-enoyl-CoA hydratase (3-hydroxytetradecanoyl-CoA), EC 4.2.1.17, 1.1.1.n12, 4.2.1.119
   trans-tetradec-2-enoyl-CoA + H2O -> (R)-3-hydroxytetradecanoyl-CoA  (peroxisome)
   Genes: YALI1_E18441g

29. 2-enoyl-CoA hydratase (3-hydroxyhexadecanoyl-CoA), EC 4.2.1.17, 1.1.1.n12, 4.2.1.119
   hexadec-2-enoyl-CoA + H2O -> (R)-3-hydroxypalmitoyl-CoA  (peroxisome)
   Genes: YALI1_E18441g

30. 2-enoyl-CoA hydratase (3-hydroxyoctadecanoyl-CoA), EC 4.2.1.17, 1.1.1.n12, 4.2.1.119
   trans-octadec-2-enoyl-CoA + H2O -> (R)-3-hydroxyoctadecanoyl-CoA  (peroxisome)
   Genes: YALI1_E18441g

31. 2-enoyl-CoA hydratase (3-hydroxyhexacosanoyl-CoA), EC 4.2.1.17, 1.1.1.n12, 4.2.1.119
   trans-hexacos-2-enoyl-CoA + H2O -> (R)-3-hydroxyhexacosanoyl-CoA  (peroxisome)
   Genes: YALI1_E18441g

32. peroxisomal acyl-CoA thioesterase (18:2), EC 3.1.2.2
   H2O + linoleoyl-CoA -> CoA + linoleate  (peroxisome)
   Genes: YALI1_F19697g

Subsystem: Fatty acid metabolism